Organism: Escherichia coli K-12 MG1655
Source: ECMDB

Reactions of these enzymes among the pathway's metabolites:
1. CDP-DG(18:0/18:0) + L-Serine => PS(18:0/18:0) + Cytidine monophosphate + Hydrogen Ion; enzyme: CDP-diacylglycerol--serine O-phosphatidyltransferase (pssA)
2. Hydrogen Ion + PS(18:0/18:0) => PE(18:0/18:0) + Carbon dioxide; enzyme: Phosphatidylserine decarboxylase proenzyme (psd)
3. Dihydroxyacetone phosphate + Hydrogen Ion + NADPH => NADP + Glycerol 3-phosphate; enzyme: Glycerol-3-phosphate dehydrogenase [NAD(P)+] (gpsA)

Proteins:
1-acyl-sn-glycerol-3-phosphate acyltransferase (plsC, b3018, P26647); Acyl carrier protein (acpP, b1094, P0A6A8); CDP-diacylglycerol--serine O-phosphatidyltransferase (pssA, b2585, P23830); Glycerol-3-phosphate acyltransferase (plsB, b4041, P0A7A7); Glycerol-3-phosphate dehydrogenase [NAD(P)+] (gpsA, b3608, P0A6S7); Phosphatidate cytidylyltransferase (cdsA, b0175, P0ABG1); Phosphatidylserine decarboxylase proenzyme (psd, b4160, P0A8K1)

Metabolites:
CDP-DG(18:0/18:0); Carbon dioxide; Coenzyme A; Cytidine monophosphate; Cytidine triphosphate; DG(19:1(9Z)/18:1(9Z)/0:0); Dihydroxyacetone phosphate; Glycerol 3-phosphate; Hydrogen ion; L-Serine; LPA(18:1(9Z)/0:0); NADP; NADPH; Octadecenoyl-CoA (N-C18:1CoA); PE(18:0/18:0); PS(18:0/18:0); Pyrophosphate; Stearoyl-CoA

Pathway: phospholipid biosynthesis (PE(18:0/18:0)) (PW001772)